Starch and sucrose metabolism in Paludibacter propionicigenes WB4
Subsystem of KBase model GCF_000183135.1, a genome-scale metabolic model of Paludibacter propionicigenes WB4. It holds 10 reactions and 22 genes.
The model file names no subsystems; reactions are grouped by the subsystem or pathway that their identifiers have in BiGG, VMH, KEGG or MetaCyc, so a group may be only a fragment of its pathway.

1. maltose glucohydrolase, EC 3.2.1.20
   H2O + Maltose → 2 D-Glucose  (cytosol)
   Genes: (PALPR_RS01685 and PALPR_RS14815 and PALPR_RS02185 and PALPR_RS08200) or (PALPR_RS08160 and PALPR_RS03275)

2. Amylomaltase (maltotetraose), EC 2.4.1.25, 2.4.1.8, 3.2.1.20
   Maltose + Maltotetraose ⇌ D-Glucose + Maltopentaose  (cytosol)
   Genes: PALPR_RS06410 and PALPR_RS04420

3. alpha,alpha-Trehalose:orthophosphate beta-D-glucosyltransferase, EC 2.4.1.64
   Phosphate + TRHL ⇌ D-Glucose + beta-D-Glucose 1-phosphate  (cytosol)
   Genes: PALPR_RS15010

4. Maltose:phosphate 1-beta-D-glucosyltransferase, EC 2.4.1.8
   Phosphate + Maltose ⇌ D-Glucose + beta-D-Glucose 1-phosphate  (cytosol)
   Genes: PALPR_RS15010

5. Amylomaltase (maltopentaose), EC 2.4.1.25, 2.4.1.8, 3.2.1.20
   Maltose + Maltopentaose ⇌ D-Glucose + Maltohexaose  (cytosol)
   Genes: PALPR_RS06410 and PALPR_RS04420

6. Amylomaltase (maltotriose), EC 2.4.1.25, 2.4.1.8, 3.2.1.20
   Maltose + Amylotriose ⇌ D-Glucose + Maltotetraose  (cytosol)
   Genes: PALPR_RS06410 and PALPR_RS04420

7. beta-D-Glucose 1-phosphate 1,6-phosphomutase, EC 5.4.2.6
   beta-D-Glucose 1-phosphate ⇌ beta-D-Glucose 6-phosphate  (cytosol)
   Genes: PALPR_RS15135

8. cellobiose glucohydrolase, EC 3.2.1.21
   H2O + CELB → 2 beta-D-Glucose  (cytosol)
   Genes: (PALPR_RS14525 and PALPR_RS01695 and PALPR_RS08155 and PALPR_RS10610 and PALPR_RS06335 and PALPR_RS10055 and PALPR_RS01230 and PALPR_RS08150 and PALPR_RS12765 and PALPR_RS10595) or PALPR_RS10050

9. CTP:alpha-D-glucose-1-phosphate cytidylyltransferase, EC 2.7.7.33
   CTP + Glucose-1-phosphate ⇌ PPi + CDP-glucose  (cytosol)
   Genes: PALPR_RS04800

10. cellobiose glucohydrolase, EC 3.2.1.21, 3.2.1.74
   H2O + CELB → 2 D-Glucose  (cytosol)
   Genes: PALPR_RS14525 and PALPR_RS01695 and PALPR_RS08155 and PALPR_RS10610 and PALPR_RS06335 and PALPR_RS10055 and PALPR_RS01230 and PALPR_RS08150 and PALPR_RS12765 and PALPR_RS10595

Genes: PALPR_RS01685, PALPR_RS14815, PALPR_RS02185, PALPR_RS08200, PALPR_RS08160, PALPR_RS03275, PALPR_RS06410, PALPR_RS04420, PALPR_RS15010, PALPR_RS14525, PALPR_RS01695, PALPR_RS08155, PALPR_RS10610, PALPR_RS06335, PALPR_RS10055, PALPR_RS01230, PALPR_RS08150, PALPR_RS12765, PALPR_RS10595, PALPR_RS10050, PALPR_RS15135, PALPR_RS04800